Beta-alanine degradation in Homo sapiens
Subsystem of S1SBMLmodel (Benjamin-Reyes-S/Microbiome_Knowledge_Graph_Use_Cases), a genome-scale metabolic model of Homo sapiens. It holds 3 reactions and 2 genes.

reaction | equation | compartment | EC | gene rule | PMID
APAT2rm beta-Alanine + 2-Oxoglutarate --> 3-Oxopropanoate + L-Glutamate | 2-Oxoglutarate + beta-Alanine ⇌ L-Glutamate + 3-Oxopropanoate | mitochondrion | 2.6.1.19, 2.6.1.120, 2.6.1.55 | ABAT | -
MMSAD3m 3-Oxopropanoate + CoA + NAD+ --> Acetyl-CoA + CO2 + NADH + H+ | NAD + CoA + 3-Oxopropanoate → NADH + CO2 + Acetyl-CoA | mitochondrion | 1.2.1.18, 1.2.1.27 | ALDH6A1 | -
MMSAD3m2 MitoCore 3-Oxopropanoate + CoA + NADP+ --> Acetyl-CoA + CO2 + NADPH + H+ | NADP + CoA + 3-Oxopropanoate → NADPH + CO2 + Acetyl-CoA | mitochondrion | 1.2.1.18 | ALDH6A1 | -

Genes: ABAT, ALDH6A1